Biosynthesis of cofactors - Xylella taiwanensis
KEGG pathway xtw01240
Organism: Xylella taiwanensis (Prokaryotes > Bacteria > other Gammaproteobacteria > Xylella)
Genes are placed on KEGG's reference pathway by orthology. The organism may not use every step.
Class: Pathway map

[Pyrimidine ribonucleotide biosynthesis, UMP => UDP/UTP,CDP/CTP (module M00052, complete in this genome)]
(1) UMP <=> UDP. ATP + UMP <=> ADP + UDP (R00158, EC 2.7.4.22). Catalysed by uridylate kinase: AB672_02155.
(2) UDP <=> UTP. ATP + UDP <=> ADP + UTP (R00156, EC 2.7.4.6). Catalysed by nucleoside-diphosphate kinase: AB672_09245.
(3) UTP => CTP. ATP + UTP + Ammonia <=> ADP + Orthophosphate + CTP (R00571, EC 6.3.4.2). Catalysed by CTP synthase: pyrG (AB672_03505). Alternatively: ATP + UTP + L-Glutamine + H2O <=> ADP + Orthophosphate + CTP + L-Glutamate (R00573, EC 6.3.4.2). Catalysed by CTP synthase: pyrG.
(4) CTP <=> CDP. ATP + CDP <=> ADP + CTP (R00570, EC 2.7.4.6). Catalysed by nucleoside-diphosphate kinase: AB672_09245.

[NAD biosynthesis, aspartate => quinolinate => NAD (module M00115, complete in this genome)]
(1) L-Aspartate => Iminoaspartate. L-Aspartate + Oxygen <=> Iminoaspartate + Hydrogen peroxide (R00481, EC 1.4.3.16). Catalysed by L-aspartate oxidase: AB672_06100.
(2) Iminoaspartate => Quinolinate. Quinolinate + 2 H2O + Orthophosphate <=> Iminoaspartate + Glycerone phosphate (R04292, EC 2.5.1.72). Catalysed by quinolinate synthase: AB672_06105.
(3) Quinolinate => Nicotinate D-ribonucleotide. Nicotinate D-ribonucleotide + Diphosphate + CO2 <=> Quinolinate + 5-Phospho-alpha-D-ribose 1-diphosphate (R03348, EC 2.4.2.19). Catalysed by nicotinate-nucleotide pyrophosphorylase (carboxylating): AB672_06095.
(4) Nicotinate D-ribonucleotide => Deamino-NAD+. ATP + Nicotinate D-ribonucleotide <=> Diphosphate + Deamino-NAD+ (R03005, EC 2.7.7.18). Catalysed by nicotinate-nucleotide adenylyltransferase: AB672_06910.
(5) Deamino-NAD+ => NAD+. ATP + Deamino-NAD+ + L-Glutamine + H2O <=> AMP + Diphosphate + NAD+ + L-Glutamate (R00257, EC 6.3.5.1). Catalysed by NAD+ synthase (glutamine-hydrolysing): AB672_06640.

[Coenzyme A biosynthesis, pantothenate => CoA (module M00120, complete in this genome)]
(1) Pantothenate => D-4'-Phosphopantothenate. ATP + Pantothenate <=> ADP + D-4'-Phosphopantothenate (R03018, EC 2.7.1.33). Catalysed by type III pantothenate kinase: AB672_05550.
(2) D-4'-Phosphopantothenate => (R)-4'-Phosphopantothenoyl-L-cysteine. CTP + D-4'-Phosphopantothenate + L-Cysteine <=> CMP + Diphosphate + (R)-4'-Phosphopantothenoyl-L-cysteine (R04231, EC 6.3.2.5). Catalysed by phosphopantothenoylcysteine decarboxylase / phosphopantothenate---cysteine ligase: AB672_00655.
(3) (R)-4'-Phosphopantothenoyl-L-cysteine => Pantetheine 4'-phosphate. (R)-4'-Phosphopantothenoyl-L-cysteine <=> Pantetheine 4'-phosphate + CO2 (R03269, EC 4.1.1.36). Catalysed by phosphopantothenoylcysteine decarboxylase / phosphopantothenate---cysteine ligase: AB672_00655.
(4) Pantetheine 4'-phosphate => Dephospho-CoA. ATP + Pantetheine 4'-phosphate <=> Diphosphate + Dephospho-CoA (R03035, EC 2.7.7.3). Catalysed by pantetheine-phosphate adenylyltransferase: AB672_01600.
(5) Dephospho-CoA => CoA. ATP + Dephospho-CoA <=> ADP + CoA (R00130, EC 2.7.1.24). Catalysed by dephospho-CoA kinase: AB672_11745.

[Biotin biosynthesis, pimeloyl-ACP/CoA => biotin (module M00123, complete in this genome)]
(1) Pimeloyl-[acyl-carrier protein] => 8-Amino-7-oxononanoate. Pimeloyl-[acyl-carrier protein] + L-Alanine <=> 8-Amino-7-oxononanoate + Acyl-carrier protein + CO2 (R10124, EC 2.3.1.47). Catalysed by 8-amino-7-oxononanoate synthase: AB672_03950.
(2) New starting compound: Pimeloyl-CoA => 8-Amino-7-oxononanoate. Pimeloyl-CoA + L-Alanine <=> 8-Amino-7-oxononanoate + CoA + CO2 (R03210, EC 2.3.1.47). Catalysed by 8-amino-7-oxononanoate synthase: AB672_03950.
(3) 8-Amino-7-oxononanoate => 7,8-Diaminononanoate. S-Adenosyl-L-methionine + 8-Amino-7-oxononanoate <=> S-Adenosyl-4-methylthio-2-oxobutanoate + 7,8-Diaminononanoate (R03231, EC 2.6.1.62). Catalysed by adenosylmethionine---8-amino-7-oxononanoate aminotransferase: AB672_00870.
(4) 7,8-Diaminononanoate => Dethiobiotin. ATP + 7,8-Diaminononanoate + CO2 <=> ADP + Orthophosphate + Dethiobiotin (R03182, EC 6.3.3.3). Catalysed by dethiobiotin synthetase: AB672_04105.
(5) Dethiobiotin => Biotin. Dethiobiotin + Sulfur donor + 2 S-Adenosyl-L-methionine + 2 e- + 2 H+ <=> Biotin + 2 L-Methionine + 2 5'-Deoxyadenosine (R01078, EC 2.8.1.6). Catalysed by biotin synthase: AB672_00245.

[Adenine ribonucleotide biosynthesis, IMP => ADP,ATP (module M00049, complete in this genome)]
(1) IMP => N6-(1,2-Dicarboxyethyl)-AMP. GTP + IMP + L-Aspartate <=> GDP + Orthophosphate + N6-(1,2-Dicarboxyethyl)-AMP (R01135, EC 6.3.4.4). Catalysed by adenylosuccinate synthase: AB672_09255.
(2) N6-(1,2-Dicarboxyethyl)-AMP => AMP. N6-(1,2-Dicarboxyethyl)-AMP <=> Fumarate + AMP (R01083, EC 4.3.2.2). Catalysed by adenylosuccinate lyase: AB672_07720.
(3) AMP => ADP. ATP + AMP <=> 2 ADP (R00127, EC 2.7.4.3). Catalysed by adenylate kinase: AB672_01285.
(4) ADP => ATP. ATP + NDP <=> ADP + Nucleoside triphosphate (R00331, EC 2.7.4.6). Catalysed by nucleoside-diphosphate kinase: AB672_09245.

[Lipoic acid biosynthesis, plants and bacteria, octanoyl-ACP => dihydrolipoyl-E2/H (module M00881, complete in this genome)]
(1) Octanoyl-[acp] => [Lipoyl-carrier protein E2]-N6-octanoyl-L-lysine. Octanoyl-[acp] + Lipoyl-carrier protein E2 <=> [Lipoyl-carrier protein E2]-N6-octanoyl-L-lysine + Acyl-carrier protein (R12427, EC 2.3.1.181). Catalysed by lipoyl(octanoyl) transferase: AB672_03455.
(2) [Lipoyl-carrier protein E2]-N6-octanoyl-L-lysine => Enzyme N6-(dihydrolipoyl)lysine. [Lipoyl-carrier protein E2]-N6-octanoyl-L-lysine + [Fe-S] cluster scaffold protein carrying a [4Fe-4S]2+ cluster + 2 S-Adenosyl-L-methionine + 2 Reduced [2Fe-2S] ferredoxin + 8 H+ <=> Enzyme N6-(dihydrolipoyl)lysine + [Fe-S] cluster scaffold protein + 2 Hydrogen sulfide + 4 Fe2+ + 2 L-Methionine + 2 5'-Deoxyadenosine + 2 Oxidized [2Fe-2S] ferredoxin (R12423, EC 2.8.1.8). Catalysed by lipoyl synthase: AB672_03460.
(3) From the substrate of step 1: Octanoyl-[acp] => [Glycine cleavage system H]-N6-octanoyl-L-lysine. Octanoyl-[acp] + Glycine cleavage system H <=> [Glycine cleavage system H]-N6-octanoyl-L-lysine + Acyl-carrier protein (R12428, EC 2.3.1.181). Catalysed by lipoyl(octanoyl) transferase: AB672_03455.
(4) [Glycine cleavage system H]-N6-octanoyl-L-lysine => Dihydrolipoylprotein. [Glycine cleavage system H]-N6-octanoyl-L-lysine + [Fe-S] cluster scaffold protein carrying a [4Fe-4S]2+ cluster + 2 S-Adenosyl-L-methionine + 2 Reduced [2Fe-2S] ferredoxin + 8 H+ <=> Dihydrolipoylprotein + [Fe-S] cluster scaffold protein + 2 Hydrogen sulfide + 4 Fe2+ + 2 L-Methionine + 2 5'-Deoxyadenosine + 2 Oxidized [2Fe-2S] ferredoxin (R12424, EC 2.8.1.8). Catalysed by lipoyl synthase: AB672_03460.

[Glutathione biosynthesis, glutamate => glutathione (module M00118, complete in this genome)]
(1) L-Glutamate => gamma-L-Glutamyl-L-cysteine. ATP + L-Glutamate + L-Cysteine <=> ADP + Orthophosphate + gamma-L-Glutamyl-L-cysteine (R00894, EC 6.3.2.2). Catalysed by glutamate---cysteine ligase: AB672_08330.
(2) gamma-L-Glutamyl-L-cysteine => Glutathione. ATP + gamma-L-Glutamyl-L-cysteine + Glycine <=> ADP + Orthophosphate + Glutathione (R00497, EC 6.3.2.3). Catalysed by glutathione synthase: AB672_06615.

[Heme biosynthesis, plants and bacteria, glutamate => heme (module M00121, partly present)]
(1) L-Glutamate => L-Glutamyl-tRNA(Glu). tRNA(Glu) + L-Glutamate + ATP <=> L-Glutamyl-tRNA(Glu) + Diphosphate + AMP (R05578, EC 6.1.1.17). Catalysed by glutamyl-tRNA synthetase: AB672_11395.
(2) L-Glutamyl-tRNA(Glu) => (S)-4-Amino-5-oxopentanoate. L-Glutamyl-tRNA(Glu) + NADPH + H+ <=> (S)-4-Amino-5-oxopentanoate + tRNA(Glu) + NADP+ (R04109, EC 1.2.1.70). Catalysed by glutamyl-tRNA reductase: AB672_10490.
(3) (S)-4-Amino-5-oxopentanoate => 5-Aminolevulinate. Reaction R02272. No gene is listed for this step.
(4) 5-Aminolevulinate => Porphobilinogen. 2 5-Aminolevulinate <=> Porphobilinogen + 2 H2O (R00036, EC 4.2.1.24). Catalysed by porphobilinogen synthase: AB672_04990.
(5) Porphobilinogen => Hydroxymethylbilane. 4 Porphobilinogen + H2O <=> Hydroxymethylbilane + 4 Ammonia (R00084, EC 2.5.1.61). Catalysed by hydroxymethylbilane synthase: AB672_05425.
(6) Hydroxymethylbilane => Uroporphyrinogen III. Hydroxymethylbilane <=> Uroporphyrinogen III + H2O (R03165, EC 4.2.1.75). Catalysed by uroporphyrinogen-III synthase: AB672_05820.
(7) Uroporphyrinogen III => Coproporphyrinogen III. Uroporphyrinogen III <=> Coproporphyrinogen III + 4 CO2 (R03197, EC 4.1.1.37). Catalysed by uroporphyrinogen decarboxylase: hemE (AB672_03700).
(8) Coproporphyrinogen III => Protoporphyrinogen IX. Coproporphyrinogen III + Oxygen <=> Protoporphyrinogen IX + 2 CO2 + 2 H2O (R03220, EC 1.3.3.3). Catalysed by coproporphyrinogen III oxidase: AB672_00075.
(9) Protoporphyrinogen IX => Protoporphyrin. Protoporphyrinogen IX + 3 Acceptor <=> Protoporphyrin + 3 Reduced acceptor (R12605, EC 1.3.99.-). Catalysed by protoporphyrinogen IX oxidase: AB672_00915.
(10) Protoporphyrin => Heme. Protoporphyrin + Fe2+ <=> Heme + 2 H+ (R00310, EC 4.98.1.1). Catalysed by protoporphyrin/coproporphyrin ferrochelatase: AB672_09025.

[Pimeloyl-ACP biosynthesis, BioC-BioH pathway, malonyl-ACP => pimeloyl-ACP (module M00572, partly present)]
(1) Malonyl-[acyl-carrier protein] => Malonyl-[acp] methyl ester. S-Adenosyl-L-methionine + Malonyl-[acyl-carrier protein] <=> S-Adenosyl-L-homocysteine + Malonyl-[acp] methyl ester (R09543, EC 2.1.1.197). Catalysed by malonyl-CoA O-methyltransferase: AB672_05045.
(2) Malonyl-[acp] methyl ester => 3-Ketoglutaryl-[acp] methyl ester. Malonyl-[acp] methyl ester + Malonyl-[acyl-carrier protein] <=> 3-Ketoglutaryl-[acp] methyl ester + CO2 + Acyl-carrier protein (R10115, EC 2.3.1.179, 2.3.1.41). Catalysed by 3-oxoacyl-[acyl-carrier-protein] synthase I: AB672_05480; 3-oxoacyl-[acyl-carrier-protein] synthase II: AB672_04075.
(3) 3-Ketoglutaryl-[acp] methyl ester => 3-Hydroxyglutaryl-[acp] methyl ester. 3-Ketoglutaryl-[acp] methyl ester + NADPH + H+ <=> 3-Hydroxyglutaryl-[acp] methyl ester + NADP+ (R10116, EC 1.1.1.100). Catalysed by 3-oxoacyl-[acyl-carrier protein] reductase: fabG (AB672_00790), AB672_01440, fabG (AB672_04065).
(4) 3-Hydroxyglutaryl-[acp] methyl ester => Enoylglutaryl-[acp] methyl ester. 3-Hydroxyglutaryl-[acp] methyl ester <=> Enoylglutaryl-[acp] methyl ester + H2O (R10117, EC 4.2.1.59). Catalysed by 3-hydroxyacyl-[acyl-carrier-protein] dehydratase: AB672_02080, AB672_11585.
(5) Enoylglutaryl-[acp] methyl ester => Glutaryl-[acp] methyl ester. Reaction R10118. No gene is listed for this step.
(6) Glutaryl-[acp] methyl ester => 3-Ketopimeloyl-[acp] methyl ester. Glutaryl-[acp] methyl ester + Malonyl-[acyl-carrier protein] <=> 3-Ketopimeloyl-[acp] methyl ester + CO2 + Acyl-carrier protein (R10119, EC 2.3.1.179, 2.3.1.41). Catalysed by 3-oxoacyl-[acyl-carrier-protein] synthase I: AB672_05480; 3-oxoacyl-[acyl-carrier-protein] synthase II: AB672_04075.
(7) 3-Ketopimeloyl-[acp] methyl ester => 3-Hydroxypimeloyl-[acp] methyl ester. 3-Ketopimeloyl-[acp] methyl ester + NADPH + H+ <=> 3-Hydroxypimeloyl-[acp] methyl ester + NADP+ (R10120, EC 1.1.1.100). Catalysed by 3-oxoacyl-[acyl-carrier protein] reductase: fabG, AB672_01440.
(8) 3-Hydroxypimeloyl-[acp] methyl ester => Enoylpimeloyl-[acp] methyl ester. 3-Hydroxypimeloyl-[acp] methyl ester <=> Enoylpimeloyl-[acp] methyl ester + H2O (R10121, EC 4.2.1.59). Catalysed by 3-hydroxyacyl-[acyl-carrier-protein] dehydratase: AB672_02080, AB672_11585.
(9) Enoylpimeloyl-[acp] methyl ester => Pimeloyl-[acyl-carrier protein] methyl ester. Reaction R10122. No gene is listed for this step.
(10) Pimeloyl-[acyl-carrier protein] methyl ester => Pimeloyl-[acyl-carrier protein]. Pimeloyl-[acyl-carrier protein] methyl ester + H2O <=> Pimeloyl-[acyl-carrier protein] + Methanol (R09725, EC 3.1.1.85). Catalysed by pimeloyl-[acyl-carrier protein] methyl ester esterase: AB672_03945.

[Ubiquinone biosynthesis, prokaryotes, chorismate (+ polyprenyl-PP) => ubiquinol (module M00117, partly present)]
(1) Chorismate <=> 4-Hydroxybenzoate. 4-Hydroxybenzoate + Pyruvate <=> Chorismate (R01302, EC 4.1.3.40). Catalysed by chorismate lyase / 3-hydroxybenzoate synthase: AB672_11600.
(2) 4-Hydroxybenzoate + all-trans-Polyprenyl diphosphate => 4-Hydroxy-3-polyprenylbenzoate. all-trans-Polyprenyl diphosphate + 4-Hydroxybenzoate <=> 4-Hydroxy-3-polyprenylbenzoate + Diphosphate (R05000, EC 2.5.1.39). Catalysed by 4-hydroxybenzoate polyprenyltransferase: ubiA (AB672_00255).
(3) 4-Hydroxy-3-polyprenylbenzoate => 2-Polyprenylphenol. Reaction R04985. No gene is listed for this step.
(4) 2-Polyprenylphenol => 2-Polyprenyl-6-hydroxyphenol. Reaction R08768. No gene is listed for this step.
(5) 2-Polyprenyl-6-hydroxyphenol => 2-Polyprenyl-6-methoxyphenol. 2-Polyprenyl-6-hydroxyphenol + S-Adenosyl-L-methionine <=> 2-Polyprenyl-6-methoxyphenol + S-Adenosyl-L-homocysteine (R08769, EC 2.1.1.222). Catalysed by 2-polyprenyl-6-hydroxyphenyl methylase / 3-demethylubiquinone-9 3-methyltransferase: AB672_04140.
(6) 2-Polyprenyl-6-methoxyphenol => 2-Methoxy-6-all-trans-polyprenyl-1,4-benzoquinol. 2-Polyprenyl-6-methoxyphenol + Oxygen <=> 2-Methoxy-6-all-trans-polyprenyl-1,4-benzoquinol + H2O (R12658, EC 1.14.13.-). Catalysed by 2-octaprenyl-6-methoxyphenol hydroxylase: AB672_11330.
(7) 2-Methoxy-6-all-trans-polyprenyl-1,4-benzoquinol => 5-Methoxy-2-methyl-3-(all-trans-polyprenyl)benzene-1,4-diol. S-Adenosyl-L-methionine + 2-Methoxy-6-all-trans-polyprenyl-1,4-benzoquinol <=> S-Adenosyl-L-homocysteine + 5-Methoxy-2-methyl-3-(all-trans-polyprenyl)benzene-1,4-diol (R09737, EC 2.1.1.201). Catalysed by demethylmenaquinone methyltransferase / 2-methoxy-6-polyprenyl-1,4-benzoquinol methylase: AB672_08040.
(8) 5-Methoxy-2-methyl-3-(all-trans-polyprenyl)benzene-1,4-diol => 3-Demethylubiquinol. 5-Methoxy-2-methyl-3-(all-trans-polyprenyl)benzene-1,4-diol + Reduced acceptor + Oxygen <=> 3-Demethylubiquinol + Acceptor + H2O (R12067, EC 1.14.99.60). Catalysed by 3-demethoxyubiquinol 3-hydroxylase: AB672_11335; 3-demethoxyubiquinol 3-hydroxylase: AB672_07785.
(9) 3-Demethylubiquinol => Ubiquinol. S-Adenosyl-L-methionine + 3-Demethylubiquinol <=> S-Adenosyl-L-homocysteine + Ubiquinol (R12657, EC 2.1.1.64). Catalysed by 2-polyprenyl-6-hydroxyphenyl methylase / 3-demethylubiquinone-9 3-methyltransferase: AB672_04140.

[Siroheme biosynthesis, glutamyl-tRNA => siroheme (module M00846, partly present)]
(1) L-Glutamyl-tRNA(Glu) => (S)-4-Amino-5-oxopentanoate. Reaction R04109 (AB672_10490), as in step 2 of module M00121.
(2) (S)-4-Amino-5-oxopentanoate => 5-Aminolevulinate. Reaction R02272. No gene is listed for this step.
(3) 5-Aminolevulinate => Porphobilinogen. Reaction R00036 (AB672_04990), as in step 4 of module M00121.
(4) Porphobilinogen => Hydroxymethylbilane. Reaction R00084 (AB672_05425), as in step 5 of module M00121.
(5) Hydroxymethylbilane => Uroporphyrinogen III. Reaction R03165 (AB672_05820), as in step 6 of module M00121.
(6) Uroporphyrinogen III => Precorrin 2. 2 S-Adenosyl-L-methionine + Uroporphyrinogen III <=> 2 S-Adenosyl-L-homocysteine + Precorrin 2 (R03194, EC 2.1.1.107). Catalysed by uroporphyrin-III C-methyltransferase / precorrin-2 dehydrogenase / sirohydrochlorin ferrochelatase: AB672_11355; uroporphyrin-III C-methyltransferase: AB672_05815.
(7) Precorrin 2 => Sirohydrochlorin. Precorrin 2 + NAD+ <=> Sirohydrochlorin + NADH + H+ (R03947, EC 1.3.1.76). Catalysed by uroporphyrin-III C-methyltransferase / precorrin-2 dehydrogenase / sirohydrochlorin ferrochelatase: AB672_11355.
(8) Sirohydrochlorin => Siroheme. Siroheme + 2 H+ <=> Fe2+ + Sirohydrochlorin (R02864, EC 4.99.1.4). Catalysed by uroporphyrin-III C-methyltransferase / precorrin-2 dehydrogenase / sirohydrochlorin ferrochelatase: AB672_11355.

[De novo pyrimidine biosynthesis, glutamine (+ PRPP) => UMP (module M00051, partly present)]
(1) L-Glutamine => Carbamoyl phosphate. 2 ATP + L-Glutamine + HCO3- + H2O <=> 2 ADP + Orthophosphate + L-Glutamate + Carbamoyl phosphate (R00575, EC 6.3.5.5). Catalysed by carbamoyl-phosphate synthase large subunit: carB (AB672_02580); carbamoyl-phosphate synthase small subunit: AB672_02570.
(2) Carbamoyl phosphate => N-Carbamoyl-L-aspartate. Carbamoyl phosphate + L-Aspartate <=> Orthophosphate + N-Carbamoyl-L-aspartate (R01397, EC 2.1.3.2). Catalysed by aspartate carbamoyltransferase catalytic subunit: pyrB (AB672_07315).
(3) N-Carbamoyl-L-aspartate => (S)-Dihydroorotate. (S)-Dihydroorotate + H2O <=> N-Carbamoyl-L-aspartate (R01993, EC 3.5.2.3). Catalysed by dihydroorotase: AB672_01630.
(4) (S)-Dihydroorotate => Orotate. (S)-Dihydroorotate + Quinone <=> Orotate + Hydroquinone (R01868, EC 1.3.5.2). Catalysed by dihydroorotate dehydrogenase: AB672_10120.
(5) Orotate + 5-Phospho-alpha-D-ribose 1-diphosphate => Orotidine 5'-phosphate. Orotidine 5'-phosphate + Diphosphate <=> Orotate + 5-Phospho-alpha-D-ribose 1-diphosphate (R01870, EC 2.4.2.10). Catalysed by orotate phosphoribosyltransferase: pyrE (AB672_00675).
(6) Orotidine 5'-phosphate => UMP. Orotidine 5'-phosphate <=> UMP + CO2 (R00965, EC 4.1.1.23). Catalysed by orotidine-5'-phosphate decarboxylase: AB672_00135.

[Thiamine biosynthesis, prokaryotes, AIR (+ DXP/tyrosine) => TMP/TPP (module M00127, partly present)]
(1) Sulfur-carrier protein => Adenylyl-[sulfur-carrier protein]. Reaction R07459. No gene is listed for this step.
(2) Adenylyl-[sulfur-carrier protein] => Thiocarboxy-[sulfur-carrier protein]. Reaction R07461. No gene is listed for this step.
(3) New starting compound: L-Tyrosine => Iminoglycine. Reaction R10246. No gene is listed for this step.
(4) 1-Deoxy-D-xylulose 5-phosphate + Iminoglycine + Thiocarboxy-[sulfur-carrier protein] => 2-[(2R,5Z)-2-Carboxy-4-methylthiazol-5(2H)-ylidene]ethyl phosphate. 1-Deoxy-D-xylulose 5-phosphate + Iminoglycine + Thiocarboxy-[sulfur-carrier protein] <=> 2-[(2R,5Z)-2-Carboxy-4-methylthiazol-5(2H)-ylidene]ethyl phosphate + Sulfur-carrier protein + 2 H2O (R10247, EC 2.8.1.10). Catalysed by thiazole synthase: AB672_11545.
(5) 2-[(2R,5Z)-2-Carboxy-4-methylthiazol-5(2H)-ylidene]ethyl phosphate => 2-(2-Carboxy-4-methylthiazol-5-yl)ethyl phosphate. Reaction R09977. No gene is listed for this step.
(6) New starting compound: Aminoimidazole ribotide => 4-Amino-2-methyl-5-(phosphooxymethyl)pyrimidine. Aminoimidazole ribotide + S-Adenosyl-L-methionine <=> 4-Amino-2-methyl-5-(phosphooxymethyl)pyrimidine + 5'-Deoxyadenosine + L-Methionine + Formate + CO (R03472, EC 4.1.99.17). Catalysed by phosphomethylpyrimidine synthase: AB672_06265.
(7) 4-Amino-2-methyl-5-(phosphooxymethyl)pyrimidine => 4-Amino-5-hydroxymethyl-2-methylpyrimidine diphosphate. ATP + 4-Amino-2-methyl-5-(phosphooxymethyl)pyrimidine <=> ADP + 4-Amino-5-hydroxymethyl-2-methylpyrimidine diphosphate (R04509, EC 2.7.4.7). Catalysed by hydroxymethylpyrimidine/phosphomethylpyrimidine kinase: AB672_08790.
(8) 4-Amino-5-hydroxymethyl-2-methylpyrimidine diphosphate + 2-(2-Carboxy-4-methylthiazol-5-yl)ethyl phosphate => Thiamin monophosphate. 4-Amino-5-hydroxymethyl-2-methylpyrimidine diphosphate + 2-(2-Carboxy-4-methylthiazol-5-yl)ethyl phosphate <=> Thiamin monophosphate + Diphosphate + CO2 (R10712, EC 2.5.1.3). Catalysed by thiamine-phosphate pyrophosphorylase: AB672_09590.
(9) Thiamin monophosphate => Thiamin diphosphate. ATP + Thiamin monophosphate <=> ADP + Thiamin diphosphate (R00617, EC 2.7.4.16). Catalysed by thiamine-monophosphate kinase: AB672_09820.

[Pyridoxal phosphate biosynthesis, erythrose-4P => pyridoxal-P (module M00124, partly present)]
(1) D-Erythrose 4-phosphate <=> 4-Phospho-D-erythronate. Reaction R01825. No gene is listed for this step.
(2) 4-Phospho-D-erythronate <=> 2-Oxo-3-hydroxy-4-phosphobutanoate. Reaction R04210. No gene is listed for this step.
(3) 2-Oxo-3-hydroxy-4-phosphobutanoate <=> O-Phospho-4-hydroxy-L-threonine. O-Phospho-4-hydroxy-L-threonine + 2-Oxoglutarate <=> 2-Oxo-3-hydroxy-4-phosphobutanoate + L-Glutamate (R05085, EC 2.6.1.52). Catalysed by phosphoserine aminotransferase: AB672_07585.
(4) O-Phospho-4-hydroxy-L-threonine => 2-Amino-3-oxo-4-phosphonooxybutyrate. O-Phospho-4-hydroxy-L-threonine + NAD+ <=> 2-Amino-3-oxo-4-phosphonooxybutyrate + NADH + H+ (R05681, EC 1.1.1.262). Catalysed by 4-hydroxythreonine-4-phosphate dehydrogenase: AB672_11310.
(5) 2-Amino-3-oxo-4-phosphonooxybutyrate => 3-Amino-2-oxopropyl phosphate. 2-Amino-3-oxo-4-phosphonooxybutyrate <=> 3-Amino-2-oxopropyl phosphate + CO2 (R07406, EC 1.1.1.262). Catalysed by 4-hydroxythreonine-4-phosphate dehydrogenase: AB672_11310.
(6) 3-Amino-2-oxopropyl phosphate => Pyridoxine phosphate. 3-Amino-2-oxopropyl phosphate + 1-Deoxy-D-xylulose 5-phosphate <=> Pyridoxine phosphate + Orthophosphate + 2 H2O (R05838, EC 2.6.99.2). Catalysed by pyridoxine 5-phosphate synthase: AB672_00220.
(7) Pyridoxine phosphate => Pyridoxal phosphate. Pyridoxine phosphate + Oxygen <=> Hydrogen peroxide + Pyridoxal phosphate (R00278, EC 1.4.3.5). Catalysed by pyridoxamine 5'-phosphate oxidase: AB672_03715.

[Pantothenate biosynthesis, valine/L-aspartate => pantothenate (module M00119, partly present)]
(1) L-Valine <=> 3-Methyl-2-oxobutanoic acid. L-Valine + 2-Oxoglutarate <=> 3-Methyl-2-oxobutanoic acid + L-Glutamate (R01214, EC 2.6.1.42). Catalysed by branched-chain amino acid aminotransferase: AB672_05220.
(2) 3-Methyl-2-oxobutanoic acid => 2-Dehydropantoate. 5,10-Methylenetetrahydrofolate + 3-Methyl-2-oxobutanoic acid + H2O <=> Tetrahydrofolate + 2-Dehydropantoate (R01226, EC 2.1.2.11). Catalysed by 3-methyl-2-oxobutanoate hydroxymethyltransferase: panB (AB672_01055).
(3) 2-Dehydropantoate => (R)-Pantoate. Reaction R02472. No gene is listed for this step.
(4) New starting compound: L-Aspartate => beta-Alanine. L-Aspartate <=> beta-Alanine + CO2 (R00489, EC 4.1.1.11). Catalysed by aspartate 1-decarboxylase: AB672_01065.
(5) (R)-Pantoate + beta-Alanine => Pantothenate. ATP + (R)-Pantoate + beta-Alanine <=> AMP + Diphosphate + Pantothenate (R02473, EC 6.3.2.1). Catalysed by pantoate--beta-alanine ligase: AB672_01060.

[C1-unit interconversion, prokaryotes (module M00140, partly present)]
(1) Tetrahydrofolate => 5,10-Methylenetetrahydrofolate. 5,10-Methylenetetrahydrofolate + Glycine + H2O <=> Tetrahydrofolate + L-Serine (R00945, EC 2.1.2.1). Catalysed by glycine hydroxymethyltransferase: glyA (AB672_09865).
(2) 5,10-Methylenetetrahydrofolate <=> 5,10-Methenyltetrahydrofolate. 5,10-Methylenetetrahydrofolate + NADP+ <=> 5,10-Methenyltetrahydrofolate + NADPH (R01220, EC 1.5.1.5). Catalysed by methylenetetrahydrofolate dehydrogenase (NADP+) / methenyltetrahydrofolate cyclohydrolase: AB672_04310.
(3) 5,10-Methenyltetrahydrofolate <=> 10-Formyltetrahydrofolate. 5,10-Methenyltetrahydrofolate + H2O <=> 10-Formyltetrahydrofolate + H+ (R01655, EC 3.5.4.9). Catalysed by methylenetetrahydrofolate dehydrogenase (NADP+) / methenyltetrahydrofolate cyclohydrolase: AB672_04310.
(4) 10-Formyltetrahydrofolate => Tetrahydrofolate. Reaction R00943. No gene is listed for this step.

[Further reactions]
GTP => 2,5-Diamino-6-(5-phospho-D-ribosylamino)pyrimidin-4(3H)-one. GTP + 4 H2O <=> Formate + 2,5-Diamino-6-(5-phospho-D-ribosylamino)pyrimidin-4(3H)-one + 2 Orthophosphate (R00425, EC 3.5.4.25). Catalysed by GTP cyclohydrolase II: AB672_05265.
2,5-Diamino-6-(5-phospho-D-ribosylamino)pyrimidin-4(3H)-one => 5-Amino-6-(5'-phosphoribosylamino)uracil. 2,5-Diamino-6-(5-phospho-D-ribosylamino)pyrimidin-4(3H)-one + H2O <=> 5-Amino-6-(5'-phosphoribosylamino)uracil + Ammonia (R03459, EC 3.5.4.26). Catalysed by diaminohydroxyphosphoribosylaminopyrimidine deaminase / 5-amino-6-(5-phosphoribosylamino)uracil reductase: AB672_09845.
5-Amino-6-(5'-phosphoribosylamino)uracil => 5-Amino-6-(5'-phospho-D-ribitylamino)uracil. 5-Amino-6-(5'-phospho-D-ribitylamino)uracil + NADP+ <=> 5-Amino-6-(5'-phosphoribosylamino)uracil + NADPH + H+ (R03458, EC 1.1.1.193). Catalysed by diaminohydroxyphosphoribosylaminopyrimidine deaminase / 5-amino-6-(5-phosphoribosylamino)uracil reductase: AB672_09845.
5-Amino-6-(1-D-ribitylamino)uracil + L-3,4-Dihydroxybutan-2-one 4-phosphate => 6,7-Dimethyl-8-(D-ribityl)lumazine. 5-Amino-6-(1-D-ribitylamino)uracil + L-3,4-Dihydroxybutan-2-one 4-phosphate <=> 6,7-Dimethyl-8-(D-ribityl)lumazine + 2 H2O + Orthophosphate (R04457, EC 2.5.1.78). Catalysed by 6,7-dimethyl-8-ribityllumazine synthase: AB672_09830.
6,7-Dimethyl-8-(D-ribityl)lumazine => Riboflavin. 2 6,7-Dimethyl-8-(D-ribityl)lumazine <=> Riboflavin + 5-Amino-6-(1-D-ribitylamino)uracil (R00066, EC 2.5.1.9). Catalysed by riboflavin synthase: AB672_09840.
Riboflavin => FMN. ATP + Riboflavin <=> ADP + FMN (R00549, EC 2.7.1.26). Catalysed by riboflavin kinase / FMN adenylyltransferase: AB672_04390.
FMN => FAD. ATP + FMN <=> Diphosphate + FAD (R00161, EC 2.7.7.2). Catalysed by riboflavin kinase / FMN adenylyltransferase: AB672_04390.
Demethylmenaquinol => Menaquinol. Demethylmenaquinol + S-Adenosyl-L-methionine <=> Menaquinol + S-Adenosyl-L-homocysteine (R09736, EC 2.1.1.163). Catalysed by demethylmenaquinone methyltransferase / 2-methoxy-6-polyprenyl-1,4-benzoquinol methylase: AB672_08040.
Coproporphyrin III => Fe-coproporphyrin III. Fe-coproporphyrin III + 2 H+ <=> Coproporphyrin III + Fe2+ (R11329, EC 4.99.1.9). Catalysed by protoporphyrin/coproporphyrin ferrochelatase: AB672_09025.
7,8-Dihydroneopterin => 6-(Hydroxymethyl)-7,8-dihydropterin. 7,8-Dihydroneopterin <=> Glycolaldehyde + 6-(Hydroxymethyl)-7,8-dihydropterin (R03504, EC 4.1.2.25). Catalysed by 7,8-dihydroneopterin aldolase/epimerase/oxygenase: AB672_09345.
6-(Hydroxymethyl)-7,8-dihydropterin => Dihydropteroate. 6-(Hydroxymethyl)-7,8-dihydropterin + 4-Aminobenzoate <=> Dihydropteroate + H2O (R03066, EC 2.5.1.15). Catalysed by dihydropteroate synthase: AB672_00380.
6-Hydroxymethyl-7,8-dihydropterin diphosphate => Dihydropteroate. 6-Hydroxymethyl-7,8-dihydropterin diphosphate + 4-Aminobenzoate <=> Diphosphate + Dihydropteroate (R03067, EC 2.5.1.15). Catalysed by dihydropteroate synthase: AB672_00380.
Dihydropteroate => Dihydrofolate. ATP + Dihydropteroate + L-Glutamate <=> ADP + Orthophosphate + Dihydrofolate (R02237, EC 6.3.2.12, 6.3.2.17). Catalysed by dihydrofolate synthase / folylpolyglutamate synthase: AB672_06565.
Dihydrofolate <=> Tetrahydrofolate. Tetrahydrofolate + NAD+ <=> Dihydrofolate + NADH + H+ (R00936, EC 1.5.1.3). Catalysed by dihydrofolate reductase: AB672_04810.
Dihydrofolate <=> Tetrahydrofolate. Tetrahydrofolate + NADP+ <=> Dihydrofolate + NADPH + H+ (R00939, EC 1.5.1.3). Catalysed by dihydrofolate reductase: AB672_04810.
D-Glucose 1-phosphate => UDP-glucose. UTP + D-Glucose 1-phosphate <=> Diphosphate + UDP-glucose (R00289, EC 2.7.7.9). Catalysed by UTP--glucose-1-phosphate uridylyltransferase: AB672_04305.
UDP-glucose => UDP-glucuronate. UDP-glucose + H2O + 2 NAD+ <=> UDP-glucuronate + 2 NADH + 2 H+ (R00286, EC 1.1.1.22). Catalysed by UDPglucose 6-dehydrogenase: AB672_07675.
L-Gulonate => L-Gulono-1,4-lactone. L-Gulono-1,4-lactone + H2O <=> L-Gulonate (R02933, EC 3.1.1.17). Catalysed by gluconolactonase: AB672_03545.
8-Amino-7-(carboxyamino)nonanoate => Dethiobiotin. 8-Amino-7-(carboxyamino)nonanoate + ATP <=> Dethiobiotin + ADP + Orthophosphate (R12934, EC 6.3.3.3). Catalysed by dethiobiotin synthetase: AB672_04105.
Phylloquinone => Phylloquinol. Phylloquinone + NADH + H+ <=> Phylloquinol + NAD+ (R03816, EC 1.6.5.2). Catalysed by NAD(P)H dehydrogenase (quinone): AB672_02360, AB672_02735; NAD(P)H dehydrogenase (quinone): AB672_01120.
Heme => Heme O. Heme + H2O + trans,trans-Farnesyl diphosphate <=> Heme O + Diphosphate (R07411, EC 2.5.1.141). Catalysed by heme o synthase: AB672_03965.
Heme O => Heme A. Heme O + H2O + 2 Acceptor <=> Heme A + 2 Reduced acceptor (R07412, EC 1.17.99.9). Catalysed by heme a synthase: AB672_03960.
GTP => 7,8-Dihydroneopterin 3'-triphosphate. GTP + H2O <=> 7,8-Dihydroneopterin 3'-triphosphate + Formate (R00424, EC 3.5.4.16). Catalysed by GTP cyclohydrolase IA: AB672_06740; GTP cyclohydrolase IB: AB672_05060.
7,8-Dihydroneopterin 3'-triphosphate => 6-Pyruvoyltetrahydropterin. 7,8-Dihydroneopterin 3'-triphosphate <=> 6-Pyruvoyltetrahydropterin + Triphosphate (R04286, EC 4.2.3.12). Catalysed by 6-pyruvoyltetrahydropterin/6-carboxytetrahydropterin synthase: AB672_00885.
4-Methyl-5-(2-phosphooxyethyl)thiazole + 4-Amino-5-hydroxymethyl-2-methylpyrimidine diphosphate => Thiamin monophosphate. 4-Amino-5-hydroxymethyl-2-methylpyrimidine diphosphate + 4-Methyl-5-(2-phosphooxyethyl)thiazole <=> Diphosphate + Thiamin monophosphate (R03223, EC 2.5.1.3). Catalysed by thiamine-phosphate pyrophosphorylase: AB672_09590.
Menaquinone => Menaquinol. Menaquinone + H+ + NADH <=> Menaquinol + NAD+ (R02964, EC 1.6.5.2). Catalysed by NAD(P)H dehydrogenase (quinone): AB672_02360, AB672_02735; NAD(P)H dehydrogenase (quinone): AB672_01120.
NAD+ => NADP+. ATP + NAD+ <=> ADP + NADP+ (R00104, EC 2.7.1.23). Catalysed by NAD+ kinase: ppnK (AB672_05085).
Dihydrofolate <=> Folate. Dihydrofolate + NAD+ <=> Folate + NADH + H+ (R02235, EC 1.5.1.3). Catalysed by dihydrofolate reductase: AB672_04810.
Folate => Tetrahydrofolate. Tetrahydrofolate + 2 NAD+ <=> Folate + 2 NADH + 2 H+ (R00937, EC 1.5.1.3). Catalysed by dihydrofolate reductase: AB672_04810.
Tetrahydrofolate <=> THF-L-glutamate. ATP + Tetrahydrofolate + L-Glutamate <=> ADP + Orthophosphate + THF-L-glutamate (R00942, EC 6.3.2.17). Catalysed by dihydrofolate synthase / folylpolyglutamate synthase: AB672_06565.
Folate => Tetrahydrofolate. Tetrahydrofolate + 2 NADP+ <=> Folate + 2 NADPH + 2 H+ (R00940, EC 1.5.1.3). Catalysed by dihydrofolate reductase: AB672_04810.
Dihydrofolate <=> Folate. Dihydrofolate + NADP+ <=> Folate + NADPH + H+ (R02236, EC 1.5.1.3). Catalysed by dihydrofolate reductase: AB672_04810.
UDP-glucuronate <=> UDP-D-galacturonate (R01385, EC 5.1.3.6). Catalysed by UDP-glucuronate 4-epimerase: AB672_07540.
4-Amino-5-hydroxymethyl-2-methylpyrimidine => 4-Amino-2-methyl-5-(phosphooxymethyl)pyrimidine. ATP + 4-Amino-5-hydroxymethyl-2-methylpyrimidine <=> ADP + 4-Amino-2-methyl-5-(phosphooxymethyl)pyrimidine (R03471, EC 2.7.1.49). Catalysed by hydroxymethylpyrimidine/phosphomethylpyrimidine kinase: AB672_08790.
Enzyme N6-(dihydrolipoyl)lysine <=> Enzyme N6-(lipoyl)lysine. Enzyme N6-(dihydrolipoyl)lysine + NAD+ <=> Enzyme N6-(lipoyl)lysine + NADH + H+ (R07618, EC 1.8.1.4). Catalysed by dihydrolipoyl dehydrogenase: AB672_07745, AB672_11180.
L-Methionine => S-Adenosyl-L-methionine. Orthophosphate + Diphosphate + S-Adenosyl-L-methionine <=> ATP + L-Methionine + H2O (R00177, EC 2.5.1.6). Catalysed by S-adenosylmethionine synthetase: AB672_09525.
Nicotinate => Nicotinate D-ribonucleotide. Nicotinate D-ribonucleotide + Diphosphate + ADP + Orthophosphate <=> Nicotinate + 5-Phospho-alpha-D-ribose 1-diphosphate + ATP + H2O + H+ (R01724, EC 6.3.4.21). Catalysed by nicotinate phosphoribosyltransferase: AB672_02365.
7,8-Dihydrobiopterin => Tetrahydrobiopterin. Tetrahydrobiopterin + NADP+ <=> 7,8-Dihydrobiopterin + NADPH + H+ (R11765, EC 1.5.1.3). Catalysed by dihydrofolate reductase: AB672_04810.
THF-polyglutamate <=> THF-polyglutamate. ATP + THF-polyglutamate(n) + L-Glutamate <=> ADP + Orthophosphate + THF-polyglutamate(n+1) (R04241, EC 6.3.2.17). Catalysed by dihydrofolate synthase / folylpolyglutamate synthase: AB672_06565.

[Modules complete in this genome]
Adenine ribonucleotide biosynthesis, IMP => ADP,ATP (M00049)
Pyrimidine ribonucleotide biosynthesis, UMP => UDP/UTP,CDP/CTP (M00052)
NAD biosynthesis, aspartate => quinolinate => NAD (M00115)
Glutathione biosynthesis, glutamate => glutathione (M00118)
Coenzyme A biosynthesis, pantothenate => CoA (M00120)
Biotin biosynthesis, pimeloyl-ACP/CoA => biotin (M00123)
Lipoic acid biosynthesis, plants and bacteria, octanoyl-ACP => dihydrolipoyl-E2/H (M00881)
